SRR9222102.asm1 (Gibbons-Lab/2021_microbiome_course_data): Nucleotides
Organism: an organism or community that the file does not name
5 reactions and 2 genes.
The model file names no subsystems; reactions are grouped by the subsystem or pathway that their identifiers have in BiGG, VMH, KEGG or MetaCyc, so a group may be only a fragment of its pathway.

1. Adenylate kinase (d form) (ADKd)
   DAMP + DATP <=> 2 DADP  (cytosol)
   Genes: k141_58_14

2. Adenylate kinase (CPK1)
   CMP + CTP <=> 2 CDP  (cytosol)
   Genes: k141_58_14

3. Adenylate kinase (CYTK2_1)
   CTP + DCMP <=> CDP + DCDP  (cytosol)
   Genes: k141_58_14

4. Nucleoside-diphosphate kinase (ATP dIDP) (NDPK10), EC 2.7.4.6
   ATP + DIDP; 2'-deoxyinosine-5'-diphosphate(3-) <=> ADP + DITP(4-)  (cytosol)
   Genes: k141_38_28

5. Sulfate adenylyltransferase (SADT), EC 2.7.7.4
   ATP + H+ + Sulfate => Adenosine 5'-phosphosulfate + Diphosphate  (cytosol)

Genes: k141_58_14, k141_38_28